# 2-Acyl-sn-glycero-3-phosphoglycerol (N-C16:0) metabolism (SMP0685847)

Organism: Veillonella dispar
Category: Metabolite Pathway / Metabolic
Propagated by homology from SMP0653536

## Summary
The metabolism of 1-Acyl-sn-glycero-3-phosphoethanolamine compounds represents a tightly coordinated sequence of biosynthetic and degradative processes that connect lipid metabolism with central carbon pathways such as glycolysis. The pathway typically begins with the formation of glycerol 3-phosphate, generated through the NADPH-dependent reduction of dihydroxyacetone phosphate (DHAP) by glycerol-3-phosphate dehydrogenase, linking the lipid pathway to glycolytic intermediates. This glycerol 3-phosphate then serves as a foundational scaffold for phospholipid biosynthesis. In the first acylation step, glycerol-3-phosphate acyltransferase transfers an acyl group from a corresponding acyl-CoA (such as lauroyl-, myristoyl-, or palmitoyl-CoA) to the sn-1 position, producing a lysophosphatidic acid (LysoPA) species. A second acyl chain, typically unsaturated, is added at the sn-2 position by 1-acylglycerol-3-phosphate O-acyltransferase, forming a fully acylated phosphatidic acid (PA). This PA is then activated by CDP-diglyceride synthetase using cytidine triphosphate (CTP) to yield CDP-diacylglycerol (CDP-DG), a key intermediate in the biosynthesis of phospholipids. Through the action of phosphatidylserine synthase, L-serine is incorporated to form phosphatidylserine (PS), which is subsequently decarboxylated by phosphatidylserine decarboxylase to produce phosphatidylethanolamine (PE). This PE can then undergo N-acylation of its ethanolamine headgroup, catalyzed by phospholipase A1, which transfers an additional acyl group (often saturated) from an acyl-CoA to form 1-Acyl-sn-glycero-3-phosphoethanolamine (N-acyl-PE). At this point, the N-acyl-PE molecule may function as a membrane-associated signaling or structural lipid. However, it can also be routed back into central metabolism. Glycerophosphoryl diester phosphodiesterase hydrolyzes the compound to yield 1-acyl-sn-glycerol 3-phosphate, ethanolamine, and a proton. The liberated ethanolamine is further catabolized by ethanolamine ammonia-lyase, which converts it into acetaldehyde and ammonia. Acetaldehyde is then oxidized by acetaldehyde dehydrogenase in the presence of NAD⁺ and Coenzyme A to form acetyl-CoA, a core metabolic intermediate that feeds directly into the TCA cycle or glycolysis via the acetyl-CoA.